One subsystem of iMR1_799_fix (Fxe/biomodels), a genome-scale metabolic model of Shewanella oneidensis MR-1: 4 reactions and 5 genes.

1. 4-carboxymuconolactone decarboxylase, EC 4.1.1.44
   2-Carboxy-2,5-dihydro-5-oxofuran-2-acetate + H+ => 5-Oxo-4,5-dihydrofuran-2-acetate + CO2  (cytoplasm)
   Genes: SO_0083

2. maltose O-acetyltransferase
   Acetyl-CoA + Maltose => Acetyl-maltose + CoA  (cytoplasm)
   Genes: SO_1961

3. 1,4-alpha-glucan branching enzyme
   ATP + D-Glucose => ADP + Glycogen + H+ + Phosphate  (cytoplasm)
   Genes: SO_1494

4. glucan 1,4-alpha-glucosidase
   Glycogen + H2O => D-Glucose  (cytoplasm)
   Genes: (SO_2459) or (SO_2213)

Genes: SO_0083, SO_1494, SO_2459, SO_2213, SO_1961

Subsystem: Carbohydrate Metabolism